# N-Acetylneuraminate, N-Acetylmannosamine, and N-Acetylglucosamine Degradation (SMP0471247)

Organism: Fusobacterium periodonticum 2_1_31
Category: Metabolite Pathway / Metabolic
Propagated by homology from SMP0002044

## Summary
The degradation of N-acetylneuraminate begins with its incorporation into the cytosol through a hydrogen symporter. Once inside the cytosol it is degraded by a N-acetylneuraminate lyase resulting in a release of a pyruvic acid and N-acetymannosamine. The latter compound is phosphorylated by an ATP driven N-Acetylmannosamine kinase resulting in the release of an ADP, a hydrogen ion and a N-Acetyl-D-mannosamine 6-phosphate. This phosphorylated compound is then metabolized by a putative N-acetylmannosamine-6-phosphate 2-epimerase resulting in the release of a N-Acetyl-D-glucosamine 6-phosphate. This compound is then deacetylated through a N-acetylglucosamine-6-phosphate deacetylase resulting in the release of an Acetic acid and a glucosamine 6-phosphate This compound can then be deaminated through a glucosamine-6-phosphate deaminase resulting in the release of an ammonium and a beta-D-fructofuranose 6-phosphate which can then be incorporated into the glycolysis pathway.